Cardiolipin Biosynthesis CL(15:1(11Z)/15:1(9Z)/16:1(11Z)/18:1(9Z)) (SMP0011093, PW011951)

Organism: Saccharomyces cerevisiae
Category: Metabolic

Summary:
The biosynthesis of cardiolipin (CL) begins in the endoplasmic reticulum. Glycerone phosphate interacts with an NADPH resulting in the release of NADP and glycerol 3-phosphate. Glycerol 3-phosphate reacts with glycerol-3-phosphate O-acyltransferase resulting in the release of 1-acyl-sn-glycerol 3-phosphate (lysophosphatidic acid or LysoPA). The resulting compound reacts with an acyl-CoA via lysophosphatidate acyltransferase, resulting in the release of a phosphatidic acid (PA or 1,2-diacyl-sn-glycerol 3-phosphate). Phosphatidic acid is transported to the mitochondrial outer membrane. Once in, it gets transported into the mitochondrial inner membrane. The phosphatidic acid reacts with cytidine triphosphate through a phosphatidate cytidyltransferase resulting in the release of a CDP-diacylglycerol (CDP-DG). The resulting compound reacts with a glycerol 3-phosphate through a CDP-diacylglycerol-glycerol-3-phosphate 3-phosphatidyltransferase resulting in the release of cytidine monophosphate and phosphatidylglycerophosphate (PGP). PGP reacts with phosphatidylglycerophosphatase GEP4 resulting in the release of phosphatidylglycerol (PG). PG reacts with a CDP-DG through a cardiolipin synthase resulting in the release of CL and cytidine monophosphate. Cardiolipin remodelling begins with the removal of an acyl chain to form 1-monolysocardiolipin (1-MLCL) via the lipase Cld1p. This is followed by the enzyme Taz1p transferring an acyl chain from a phospholipid (e.g. phosphatidylcholine) to reform cardiolipin.

Proteins:
Glycerol-3-phosphate O-acyltransferase 2 (GPT2, P36148); Glycerol-3-phosphate O-acyltransferase 1 (SCT1, P32784); acyl-CoA:lyso-phospholipid acyltransferase (ALE1, Q08548); Probable 1-acyl-sn-glycerol-3-phosphate acyltransferase (SLC1, P33333); Lipase 4 (TGL4, P36165); Lysophosphatidic acid:oleoyl-CoA acyltransferase 1 (LOA1, Q06508); Lipase 5 (TGL5, Q12043); CDP-diacylglycerol--glycerol-3-phosphate 3-phosphatidyltransferase (PGS1, P25578); Phosphatidate cytidylyltransferase, mitochondrial (TAM41, P53230); Phosphatidylglycerophosphatase GEP4, mitochondrial (GEP4, P38812); Protein UPS1, mitochondrial (UPS1, Q05776); Mitochondrial distribution and morphology protein 34 (MDM34, P53083); Phosphatidate cytidylyltransferase (CDS1, P38221); Mitochondrial distribution and morphology protein 35 (MDM35, O60200); Maintenance of mitochondrial morphology protein 1 (MMM1, P41800); Mitochondrial distribution and morphology protein 10 (MDM10, P18409); Mitochondrial distribution and morphology protein 12 (MDM12, Q92328); Cardiolipin synthase (CMP-forming) (CRD1, Q07560); lipase Cldp1 (CENPK1137D_3078, N1P9W4); transacylase Taz1p (CENPK1137D_1833, N1NWI7)

Metabolites:
(2E)-Hexadecenoyl-CoA; 1-MLCL(0:0/16:0/16:0/16:0); 1-palmitoylglycerol 3-phosphate; 2-MLCL(16:0/16:0/16:0/0:0); CDP-DG(15:1(11Z)/15:1(9Z)); CDP-DG(16:1(11Z)/18:1(9Z)); CL(15:1(11Z)/15:1(9Z)/16:1(11Z)/18:1(9Z)); Coenzyme A; Cytidine monophosphate; Cytidine triphosphate; Glycerol 3-phosphate; Glycerone phosphate; Hydrogen Ion; NADP; NADPH; PA(15:1(11Z)/15:1(9Z)); PG(15:1(11Z)/15:1(9Z)); PGP(15:1(11Z)/15:1(9Z)); Palmityl-CoA; Phosphate; Pyrophosphate; Water

Steps:
1. Hydrogen Ion + Glycerone phosphate + NADPH => NADP + Glycerol 3-phosphate
2. (2E)-Hexadecenoyl-CoA + Glycerol 3-phosphate => Coenzyme A + 1-palmitoylglycerol 3-phosphate; catalysed by Glycerol-3-phosphate O-acyltransferase (GPT2, SCT1)
3. Palmityl-CoA + 1-palmitoylglycerol 3-phosphate => Coenzyme A + PA(15:1(11Z)/15:1(9Z)); catalysed by oleoyl-CoA: lysophosphatidate acyltransferase (LOA1, ALE1, TGL4, SLC1, TGL5)
4. Transport: PA(15:1(11Z)/15:1(9Z)) [Endoplasmic Reticulum] => PA(15:1(11Z)/15:1(9Z)) [Mitochondrial Outer Membrane]; transporter: ERMES COMPLEX (MMM1, MDM12, MDM10, MDM34)
5. Transport: PA(15:1(11Z)/15:1(9Z)) [Mitochondrial Outer Membrane] => PA(15:1(11Z)/15:1(9Z)) [Inner Membrane]; transporter: Ups1/Mdm35p heterodimer (UPS1, MDM35)
6. Cytidine triphosphate + PA(15:1(11Z)/15:1(9Z)) + Hydrogen Ion => CDP-DG(15:1(11Z)/15:1(9Z)) + Pyrophosphate; catalysed by Phosphatidate cytidylyltransferase (CDS1, TAM41); EC 2.7.7.41
7. CDP-DG(15:1(11Z)/15:1(9Z)) + Glycerol 3-phosphate => Cytidine monophosphate + Hydrogen Ion + PGP(15:1(11Z)/15:1(9Z)); catalysed by CDP-diacylglycerol--glycerol-3-phosphate 3-phosphatidyltransferase (PGS1); EC 2.7.8.5
8. Water + PGP(15:1(11Z)/15:1(9Z)) => PG(15:1(11Z)/15:1(9Z)) + Phosphate; catalysed by Phosphatidylglycerophosphatase GEP4, mitochondrial (GEP4); EC 3.1.3.27
9. PG(15:1(11Z)/15:1(9Z)) + CDP-DG(16:1(11Z)/18:1(9Z)) => Cytidine monophosphate + CL(15:1(11Z)/15:1(9Z)/16:1(11Z)/18:1(9Z)) + Hydrogen Ion; catalysed by Cardiolipin synthase (CMP-forming) (CRD1); EC 2.7.8.41
10. CL(15:1(11Z)/15:1(9Z)/16:1(11Z)/18:1(9Z)) => CL(15:1(11Z)/15:1(9Z)/16:1(11Z)/18:1(9Z)) (the change is not specified)
11. CL(15:1(11Z)/15:1(9Z)/16:1(11Z)/18:1(9Z)) => 1-MLCL(0:0/16:0/16:0/16:0); catalysed by lipase Cldp1 (CENPK1137D_3078)
12. 1-MLCL(0:0/16:0/16:0/16:0) => 2-MLCL(16:0/16:0/16:0/0:0)
13. 2-MLCL(16:0/16:0/16:0/0:0) => 2-MLCL(16:0/16:0/16:0/0:0) (the change is not specified)
14. 2-MLCL(16:0/16:0/16:0/0:0) => CL(15:1(11Z)/15:1(9Z)/16:1(11Z)/18:1(9Z)); catalysed by transacylase Taz1p (CENPK1137D_1833)